A KEGG organism pathway
Organism: Streptomyces fildesensis DSM 41987 (Prokaryotes > Bacteria > Actinomycetota > Kitasatosporales)
The steps and any description are KEGG's general ones. This genome's genes are matched to them by orthology.
Only part of this genome's gene assignments is listed here.

## Reactions
  N-Acetyl-L-glutamate => N-Acetyl-L-glutamate 5-phosphate. ATP + N-Acetyl-L-glutamate <=> ADP + N-Acetyl-L-glutamate 5-phosphate (R02649, EC 2.7.2.8). Catalysed by acetylglutamate kinase: argB (ACQFX6_09545).
  N-Acetyl-L-glutamate 5-phosphate => N-Acetyl-L-glutamate 5-semialdehyde. N-Acetyl-L-glutamate 5-semialdehyde + Orthophosphate + NADP+ <=> N-Acetyl-L-glutamate 5-phosphate + NADPH + H+ (R03443, EC 1.2.1.38). Catalysed by N-acetyl-gamma-glutamyl-phosphate reductase: argC (ACQFX6_09555).
  2-Oxoglutarate => Succinyl-CoA. 2-Oxoglutarate + CoA + NAD+ <=> Succinyl-CoA + CO2 + NADH + H+ (R08549, EC 1.2.1.105). Catalysed by dihydrolipoyl dehydrogenase: lpdA (ACQFX6_03685), lpdA (ACQFX6_12600).
  2-Oxoadipate => Glutaryl-CoA. 2-Oxoadipate + CoA + NAD+ <=> Glutaryl-CoA + CO2 + NADH + H+ (R01933, EC 1.2.1.-). Catalysed by dihydrolipoyl dehydrogenase: lpdA.
  Pyruvate => Acetyl-CoA. Pyruvate + CoA + NAD+ <=> Acetyl-CoA + CO2 + NADH + H+ (R00209, EC 1.2.1.104). Catalysed by dihydrolipoyl dehydrogenase: lpdA.
  3-Methyl-2-oxobutanoic acid => 2-Methylpropanoyl-CoA. 3-Methyl-2-oxobutanoic acid + CoA + NAD+ <=> 2-Methylpropanoyl-CoA + CO2 + NADH + H+ (R01210, EC 1.2.1.25). Catalysed by 2-oxoisovalerate dehydrogenase E1 component subunit alpha: pdhA (ACQFX6_20795), pdhA (ACQFX6_20880); dihydrolipoyl dehydrogenase: lpdA.
  (S)-3-Methyl-2-oxopentanoic acid => (S)-2-Methylbutanoyl-CoA. (S)-3-Methyl-2-oxopentanoic acid + CoA + NAD+ <=> (S)-2-Methylbutanoyl-CoA + CO2 + NADH + H+ (R03171, EC 1.2.1.25). Catalysed by 2-oxoisovalerate dehydrogenase E1 component subunit alpha: pdhA; dihydrolipoyl dehydrogenase: lpdA.
  4-Methyl-2-oxopentanoate => 3-Methylbutanoyl-CoA. 4-Methyl-2-oxopentanoate + CoA + NAD+ <=> 3-Methylbutanoyl-CoA + CO2 + NADH + H+ (R01651, EC 1.2.1.25). Catalysed by 2-oxoisovalerate dehydrogenase E1 component subunit alpha: pdhA; dihydrolipoyl dehydrogenase: lpdA.

Name of this pathway: 2-Oxocarboxylic acid metabolism - Streptomyces fildesensis DSM 41987
KEGG pathway sfil01210
Class: Pathway map

2-Oxocarboxylic acids, also called 2-oxo acids and alpha-keto acids, are the most elementary set of metabolites that includes pyruvate (2-oxopropanoate), 2-oxobutanoate, oxaloacetate (2-oxosuccinate) and 2-oxoglutarate. This diagram illustrates the architecture of chain extension and modification reaction modules for 2-oxocarboxylic acids. The chain extension module RM001 is a tricarboxylic pathway where acetyl-CoA derived carbon is used to extend the chain length by one. The chain modification modules RM002 (including RM032) and RM033, together with a reductive amination step (RC00006 or RC00036), generate basic and branched-chain amino acids, respectively. The modification module RM030 is used in the biosynthesis of glucosinolates, a class of plant secondary metabolites, for conversion to oxime followed by addition of thio-glucose moiety. Furthermore, the chain extension from 2-oxoadipate to 2-oxosuberate is followed by coenzyme B biosynthesis in methonogenic archaea.
